Bile acid metabolism in Bacillus cereus Rock3 44
Subsystem of AGORA2 Bacillus cereus Rock3 44, a genome-scale metabolic model of Bacillus cereus Rock3 44, version 2.01. It holds 4 reactions and 1 gene.

reaction | equation | compartment | EC | gene rule | PMID
Glycochenodeoxycholate hydrolysis by bile salt hydrolase (EC 3.5.1.24) | glycochenodeoxycholate + H2O → chenodeoxycholate + Glycine + H+ | extracellular space | - | 526986.3.1409_19.peg | -
Glycocholate hydrolysis by bile salt hydrolase (EC 3.5.1.24) | glycocholate + H2O → Cholate + Glycine + H+ | extracellular space | - | 526986.3.1409_19.peg | -
Taurochenodeoxycholate hydrolysis by bile salt hydrolase (EC 3.5.1.24, EC 3.5.1.74) | H2O + taurochenodeoxycholate → chenodeoxycholate + H+ + Taurine | extracellular space | - | 526986.3.1409_19.peg | -
Taurocholate hydrolysis by bile salt hydrolase (EC 3.5.1.24) | H2O + taurocholate → Cholate + H+ + Taurine | extracellular space | - | 526986.3.1409_19.peg | -